One carbon pool by folate in Mycobacterium tuberculosis H37Rv
Subsystem of KBase model GCF_000195955.2, a genome-scale metabolic model of Mycobacterium tuberculosis H37Rv. It holds 6 reactions and 3 genes.
The model file names no subsystems; reactions are grouped by the subsystem or pathway that their identifiers have in BiGG, VMH, KEGG or MetaCyc, so a group may be only a fragment of its pathway.

1. 5,10-methylenetetrahydrofolate:NADP+ oxidoreductase, EC 1.5.1.5
   NADP + 5-10-Methylenetetrahydrofolate ⇌ NADPH + 5-10-Methenyltetrahydrofolate  (cytosol)
   Genes: folD

2. 5,10-Methenyltetrahydrofolate 5-hydrolase(decyclizing), EC 3.5.4.9
   H2O + 5-10-Methenyltetrahydrofolate ⇌ H+ + 10-Formyltetrahydrofolate  (cytosol)
   Genes: folD

3. 5-Formyltetrahydrofolate cyclo-ligase (ADP-forming), EC 6.3.3.2
   ATP + 5-Formyltetrahydrofolate → ADP + Phosphate + 5-10-Methenyltetrahydrofolate  (cytosol)
   Genes: Rv0992c

4. 5,6,7,8-Tetrahydrofolate:NADP+ oxidoreductase, EC 1.5.1.3
   NADP + Tetrahydrofolate ⇌ NADPH + H+ + Dihydrofolate  (cytosol)
   Genes: dfrA

5. Dihydrofolate:NADP+ oxidoreductase, EC 1.5.1.3
   NADP + Dihydrofolate ⇌ NADPH + H+ + Folate  (cytosol)
   Genes: dfrA

6. 5-methyltetrahydrofolate:NADP+ oxidoreductase, EC 1.5.1.20
   NADPH + H+ + 5-10-Methylenetetrahydrofolate → NADP + 5-Methyltetrahydrofolate  (cytosol)

Genes: folD, Rv0992c, dfrA